CAKI_1_Zielinski_2017_core (PhysiCelldFBA/dfba_sbml_models): R Group Synthesis
Organism: Homo sapiens
5 reactions.
The model file names no subsystems; reactions are grouped by the subsystem or pathway that their identifiers have in BiGG, VMH, KEGG or MetaCyc, so a group may be only a fragment of its pathway.

- R total Coenzyme A + H2O <=> R total + Coenzyme A + H+ in the cytosol. R group coenzyme a ligase, no gene assigned.
- R total 2 coenzyme A + H2O <=> R total 2 position + Coenzyme A + H+ in the cytosol. R group coenzyme a ligase, no gene assigned.
- R total Coenzyme A <=> Palmitoyl-CoA (n-C16:0CoA) in the cytosol. R group to palmitate conversion, no gene assigned.
- Palmitoyl-CoA (n-C16:0CoA) => R group 1 Coenzyme A homo sapiens in the cytosol. R group artificial flux, no gene assigned.
- R total 2 coenzyme A <=> Palmitoyl-CoA (n-C16:0CoA) in the cytosol. R group to palmitate conversion, no gene assigned.